KERATAN SULFATE SYNTHESIS in an organism or community that the file does not name
Subsystem of Reduced_model_CF_ZeLa_P8_Bio147 (LewisLabUCSD/iCHO3K), a genome-scale metabolic model of an organism or community that the file does not name. It holds 59 reactions and 23 genes.

reaction | equation | compartment | EC | gene rule | PMID
G14T18g: beta-N-acetylglucosaminylglycopeptide beta-1,4-galactosyltransferase, Golgi | 2 udpgalactose + core4 g → 2 H+ + 2 udp c9h11n2o12p2 + keratan sulfate ii biosynthesis, precursor 1 | Golgi apparatus | - | B4galt5 or B4galt1 or B4galt3 or B4galt2 or B4galt4 | -
S23T4g: beta-galactoside alpha-2,3-sialyltransferase | cmp-n-acetylneuraminate + keratan sulfate ii biosynthesis, precursor 1 → H+ + cmp c9h12n3o8p + keratan sulfate ii boisynthesis, precursor 2 | Golgi apparatus | - | St3gal4 or LOC100754088 or St3gal2 or LOC113830741 | -
AG13T16g: N-acetyllactosaminide beta-1,3-N-acetylglucosaminyltransferase, Golgi apparatus | udp-n-acetyl-d-glucosamine + keratan sulfate ii boisynthesis, precursor 2 → H+ + udp c9h11n2o12p2 + keratan sulfate ii biosynthesis, precursor 3 | Golgi apparatus | - | B3gnt2 or B3gnt4 or B4gat1 or B3gnt7 or B3gntl1 or B3gnt3 or B3gnt8 or B3gnt9 | -
G14T19g: beta-N-acetylglucosaminylglycopeptide beta-1,4-galactosyltransferase, Golgi | udpgalactose + keratan sulfate ii biosynthesis, precursor 3 → H+ + udp c9h11n2o12p2 + keratan sulfate ii biosynthesis, precursor 4 | Golgi apparatus | - | B4galt5 or B4galt1 or B4galt3 or B4galt2 or B4galt4 | -
AG13T17g: N-acetyllactosaminide beta-1,3-N-acetylglucosaminyltransferase, Golgi apparatus | udp-n-acetyl-d-glucosamine + keratan sulfate ii biosynthesis, precursor 4 → H+ + udp c9h11n2o12p2 + keratan sulfate ii biosynthesis, precursor 5 | Golgi apparatus | - | B3gnt2 or B3gnt4 or B4gat1 or B3gnt7 or B3gntl1 or B3gnt3 or B3gnt8 or B3gnt9 | -
S6T16g: galactose/N-acetylglucosamine 6-O-sulfotransferase, Golgi apparatus | keratan sulfate ii biosynthesis, precursor 5 + 3'-phosphoadenosine 5'-phosphosulfate; (2r,3s,4r,5r)-5-(6-amino-9h-purin-9-yl)-4-hydroxy-2-({[(sulfonatooxy)phosphinato]oxy}methyl)oxolan-3-yl phosphate → H+ + keratan sulfate ii biosynthesis, precursor 6 + adenosine 3',5'-bismonophosphate | Golgi apparatus | - | Chst2 or Chst4 or Chst6 | -
G14T20g: beta-N-acetylglucosaminylglycopeptide beta-1,4-galactosyltransferase, Golgi | udpgalactose + keratan sulfate ii biosynthesis, precursor 6 → H+ + udp c9h11n2o12p2 + keratan sulfate ii biosynthesis, precursor 7 | Golgi apparatus | - | B4galt5 or B4galt1 or B4galt3 or B4galt2 or B4galt4 | -
AG13T18g: N-acetyllactosaminide beta-1,3-N-acetylglucosaminyltransferase, Golgi apparatus | udp-n-acetyl-d-glucosamine + keratan sulfate ii biosynthesis, precursor 7 → H+ + udp c9h11n2o12p2 + keratan sulfate ii biosynthesis, precursor 8 | Golgi apparatus | - | B3gnt2 or B3gnt4 or B4gat1 or B3gnt7 or B3gntl1 or B3gnt3 or B3gnt8 or B3gnt9 | -
S6T17g: galactose/N-acetylglucosamine 6-O-sulfotransferase, Golgi apparatus | keratan sulfate ii biosynthesis, precursor 8 + 3'-phosphoadenosine 5'-phosphosulfate; (2r,3s,4r,5r)-5-(6-amino-9h-purin-9-yl)-4-hydroxy-2-({[(sulfonatooxy)phosphinato]oxy}methyl)oxolan-3-yl phosphate → H+ + keratan sulfate ii biosynthesis, precursor 9 + adenosine 3',5'-bismonophosphate | Golgi apparatus | - | Chst2 or Chst4 or Chst6 | -
G14T21g: beta-N-acetylglucosaminylglycopeptide beta-1,4-galactosyltransferase, Golgi | udpgalactose + keratan sulfate ii biosynthesis, precursor 9 → H+ + udp c9h11n2o12p2 + keratan sulfate ii biosynthesis, precursor 10 | Golgi apparatus | - | B4galt5 or B4galt1 or B4galt3 or B4galt2 or B4galt4 | -
S6T18g: galactose/N-acetylglucosamine 6-O-sulfotransferase, Golgi apparatus | keratan sulfate ii biosynthesis, precursor 10 + 3'-phosphoadenosine 5'-phosphosulfate; (2r,3s,4r,5r)-5-(6-amino-9h-purin-9-yl)-4-hydroxy-2-({[(sulfonatooxy)phosphinato]oxy}methyl)oxolan-3-yl phosphate → H+ + adenosine 3',5'-bismonophosphate + keratan sulfate ii (core 4-linked) | Golgi apparatus | - | Chst1 or Chst3 | -
S23T2g: beta-galactoside alpha-2,3-sialyltransferase (core 2) | cmp-n-acetylneuraminate + core2 g → H+ + cmp c9h12n3o8p + keratan sulfate ii biosynthesis, precursor 1 | Golgi apparatus | - | St3gal4 or LOC100754088 or St3gal2 or LOC113830741 | -
G14T2g: beta-N-acetylglucosaminylglycopeptide beta-1,4-galactosyltransferase, Golgi | udpgalactose + keratan sulfate ii biosynthesis, precursor 1 → H+ + udp c9h11n2o12p2 + keratan sulfate ii biosynthesis, precursor 2 | Golgi apparatus | - | B4galt5 or B4galt1 or B4galt3 or B4galt2 or B4galt4 | -
AG13T1g: N-acetyllactosaminide beta-1,3-N-acetylglucosaminyltransferase, Golgi apparatus | udp-n-acetyl-d-glucosamine + keratan sulfate ii biosynthesis, precursor 2 → H+ + udp c9h11n2o12p2 + keratan sulfate ii biosynthesis, precursor 3 | Golgi apparatus | - | B3gnt2 or B3gnt4 or B4gat1 or B3gnt7 or B3gntl1 or B3gnt3 or B3gnt8 or B3gnt9 | -
G14T3g: beta-N-acetylglucosaminylglycopeptide beta-1,4-galactosyltransferase, Golgi | udpgalactose + keratan sulfate ii biosynthesis, precursor 3 → H+ + udp c9h11n2o12p2 + keratan sulfate ii biosynthesis, precursor 4 | Golgi apparatus | - | B4galt5 or B4galt1 or B4galt3 or B4galt2 or B4galt4 | -
AG13T2g: N-acetyllactosaminide beta-1,3-N-acetylglucosaminyltransferase, Golgi apparatus | udp-n-acetyl-d-glucosamine + keratan sulfate ii biosynthesis, precursor 4 → H+ + udp c9h11n2o12p2 + keratan sulfate ii biosynthesis, precursor 5 | Golgi apparatus | - | B3gnt2 or B3gnt4 or B4gat1 or B3gnt7 or B3gntl1 or B3gnt3 or B3gnt8 or B3gnt9 | -
S6T1g: galactose/N-acetylglucosamine 6-O-sulfotransferase, Golgi apparatus | keratan sulfate ii biosynthesis, precursor 5 + 3'-phosphoadenosine 5'-phosphosulfate; (2r,3s,4r,5r)-5-(6-amino-9h-purin-9-yl)-4-hydroxy-2-({[(sulfonatooxy)phosphinato]oxy}methyl)oxolan-3-yl phosphate → H+ + keratan sulfate ii biosynthesis, precursor 6 + adenosine 3',5'-bismonophosphate | Golgi apparatus | - | Chst2 or Chst4 or Chst6 | -
G14T4g: beta-N-acetylglucosaminylglycopeptide beta-1,4-galactosyltransferase, Golgi | udpgalactose + keratan sulfate ii biosynthesis, precursor 6 → H+ + udp c9h11n2o12p2 + keratan sulfate ii biosynthesis, precursor 7 | Golgi apparatus | - | B4galt5 or B4galt1 or B4galt3 or B4galt2 or B4galt4 | -
AG13T3g: N-acetyllactosaminide beta-1,3-N-acetylglucosaminyltransferase, Golgi apparatus | udp-n-acetyl-d-glucosamine + keratan sulfate ii biosynthesis, precursor 7 → H+ + udp c9h11n2o12p2 + keratan sulfate ii biosynthesis, precursor 8 | Golgi apparatus | - | B3gnt2 or B3gnt4 or B4gat1 or B3gnt7 or B3gntl1 or B3gnt3 or B3gnt8 or B3gnt9 | -
S6T2g: galactose/N-acetylglucosamine 6-O-sulfotransferase, Golgi apparatus | keratan sulfate ii biosynthesis, precursor 8 + 3'-phosphoadenosine 5'-phosphosulfate; (2r,3s,4r,5r)-5-(6-amino-9h-purin-9-yl)-4-hydroxy-2-({[(sulfonatooxy)phosphinato]oxy}methyl)oxolan-3-yl phosphate → H+ + keratan sulfate ii biosynthesis, precursor 9 + adenosine 3',5'-bismonophosphate | Golgi apparatus | - | Chst2 or Chst4 or Chst6 | -
G14T5g: beta-N-acetylglucosaminylglycopeptide beta-1,4-galactosyltransferase, Golgi | udpgalactose + keratan sulfate ii biosynthesis, precursor 9 → H+ + udp c9h11n2o12p2 + keratan sulfate ii biosynthesis, precursor 10 | Golgi apparatus | - | B4galt5 or B4galt1 or B4galt3 or B4galt2 or B4galt4 | -
S6T3g: galactose/N-acetylglucosamine 6-O-sulfotransferase, Golgi apparatus | keratan sulfate ii biosynthesis, precursor 10 + 3'-phosphoadenosine 5'-phosphosulfate; (2r,3s,4r,5r)-5-(6-amino-9h-purin-9-yl)-4-hydroxy-2-({[(sulfonatooxy)phosphinato]oxy}methyl)oxolan-3-yl phosphate → H+ + adenosine 3',5'-bismonophosphate + keratan sulfate ii (core 2-linked) | Golgi apparatus | - | Chst1 or Chst3 | -
S23T3g: beta-galactoside alpha-2,3-sialyltransferase (complex N-glycan) | cmp-n-acetylneuraminate + {[galactosyl-(1,4)-n-acetyl-glucosaminyl-(1,2)-mannosyl-(1,3)-],[n-acetyl-glucosaminyl-(1,2)-mannosyl-(1,6)-]mannosyl-(1,4)-n-acetyl-glucosaminyl-(1,4)-[fucosyl-(1,6)]-n-acetyl-glucosaminyl}asparagine → H+ + cmp c9h12n3o8p + keratan sulfate i biosynthesis, precursor 1 | Golgi apparatus | - | St3gal3 | -
AG13T4g: N-acetyllactosaminide beta-1,3-N-acetylglucosaminyltransferase, Golgi apparatus | udp-n-acetyl-d-glucosamine + keratan sulfate i biosynthesis, precursor 1 → H+ + udp c9h11n2o12p2 + keratan sulfate i biosynthesis, precursor 2 | Golgi apparatus | - | B3gnt2 or B3gnt4 or B4gat1 or B3gnt7 or B3gntl1 or B3gnt3 or B3gnt8 or B3gnt9 | -
G14T6g: beta-N-acetylglucosaminylglycopeptide beta-1,4-galactosyltransferase, Golgi | udpgalactose + keratan sulfate i biosynthesis, precursor 2 → H+ + udp c9h11n2o12p2 + keratan sulfate i biosynthesis, precursor 3 | Golgi apparatus | - | B4galt5 or B4galt1 or B4galt3 or B4galt2 or B4galt4 | -
AG13T5g: N-acetyllactosaminide beta-1,3-N-acetylglucosaminyltransferase, Golgi apparatus | udp-n-acetyl-d-glucosamine + keratan sulfate i biosynthesis, precursor 3 → H+ + udp c9h11n2o12p2 + keratan sulfate i biosynthesis, precursor 4 | Golgi apparatus | - | B3gnt2 or B3gnt4 or B4gat1 or B3gnt7 or B3gntl1 or B3gnt3 or B3gnt8 or B3gnt9 | -
S6T4g: galactose/N-acetylglucosamine 6-O-sulfotransferase, Golgi apparatus | keratan sulfate i biosynthesis, precursor 4 + 3'-phosphoadenosine 5'-phosphosulfate; (2r,3s,4r,5r)-5-(6-amino-9h-purin-9-yl)-4-hydroxy-2-({[(sulfonatooxy)phosphinato]oxy}methyl)oxolan-3-yl phosphate → H+ + keratan sulfate i biosynthesis, precursor 5 + adenosine 3',5'-bismonophosphate | Golgi apparatus | - | Chst2 or Chst4 or Chst6 | -
G14T7g: beta-N-acetylglucosaminylglycopeptide beta-1,4-galactosyltransferase, Golgi | udpgalactose + keratan sulfate i biosynthesis, precursor 5 → H+ + udp c9h11n2o12p2 + keratan sulfate i biosynthesis, precursor 6 | Golgi apparatus | - | B4galt5 or B4galt1 or B4galt3 or B4galt2 or B4galt4 | -
AG13T6g: N-acetyllactosaminide beta-1,3-N-acetylglucosaminyltransferase, Golgi apparatus | udp-n-acetyl-d-glucosamine + keratan sulfate i biosynthesis, precursor 6 → H+ + udp c9h11n2o12p2 + keratan sulfate i biosynthesis, precursor 7 | Golgi apparatus | - | B3gnt2 or B3gnt4 or B4gat1 or B3gnt7 or B3gntl1 or B3gnt3 or B3gnt8 or B3gnt9 | -
S6T5g: galactose/N-acetylglucosamine 6-O-sulfotransferase, Golgi apparatus | keratan sulfate i biosynthesis, precursor 7 + 3'-phosphoadenosine 5'-phosphosulfate; (2r,3s,4r,5r)-5-(6-amino-9h-purin-9-yl)-4-hydroxy-2-({[(sulfonatooxy)phosphinato]oxy}methyl)oxolan-3-yl phosphate → H+ + keratan sulfate i biosynthesis, precursor 8 + adenosine 3',5'-bismonophosphate | Golgi apparatus | - | Chst2 or Chst4 or Chst6 | -
G14T8g: beta-N-acetylglucosaminylglycopeptide beta-1,4-galactosyltransferase, Golgi | udpgalactose + keratan sulfate i biosynthesis, precursor 8 → H+ + udp c9h11n2o12p2 + keratan sulfate i biosynthesis, precursor 9 | Golgi apparatus | - | B4galt5 or B4galt1 or B4galt3 or B4galt2 or B4galt4 | -
AG13T7g: N-acetyllactosaminide beta-1,3-N-acetylglucosaminyltransferase, Golgi apparatus | udp-n-acetyl-d-glucosamine + keratan sulfate i biosynthesis, precursor 9 → H+ + udp c9h11n2o12p2 + keratan sulfate i biosynthesis, precursor 10 | Golgi apparatus | - | B3gnt2 or B3gnt4 or B4gat1 or B3gnt7 or B3gntl1 or B3gnt3 or B3gnt8 or B3gnt9 | -
S6T6g: galactose/N-acetylglucosamine 6-O-sulfotransferase, Golgi apparatus | keratan sulfate i biosynthesis, precursor 10 + 3'-phosphoadenosine 5'-phosphosulfate; (2r,3s,4r,5r)-5-(6-amino-9h-purin-9-yl)-4-hydroxy-2-({[(sulfonatooxy)phosphinato]oxy}methyl)oxolan-3-yl phosphate → H+ + keratan sulfate i biosynthesis, precursor 11 + adenosine 3',5'-bismonophosphate | Golgi apparatus | - | Chst2 or Chst4 or Chst6 | -
G14T9g: beta-N-acetylglucosaminylglycopeptide beta-1,4-galactosyltransferase, Golgi | udpgalactose + keratan sulfate i biosynthesis, precursor 11 → H+ + udp c9h11n2o12p2 + keratan sulfate i biosynthesis, precursor 12 | Golgi apparatus | - | B4galt5 or B4galt1 or B4galt3 or B4galt2 or B4galt4 | -
AG13T8g: N-acetyllactosaminide beta-1,3-N-acetylglucosaminyltransferase, Golgi apparatus | udp-n-acetyl-d-glucosamine + keratan sulfate i biosynthesis, precursor 12 → H+ + udp c9h11n2o12p2 + keratan sulfate i biosynthesis, precursor 13 | Golgi apparatus | - | B3gnt2 or B3gnt4 or B4gat1 or B3gnt7 or B3gntl1 or B3gnt3 or B3gnt8 or B3gnt9 | -
S6T7g: galactose/N-acetylglucosamine 6-O-sulfotransferase, Golgi apparatus | keratan sulfate i biosynthesis, precursor 13 + 3'-phosphoadenosine 5'-phosphosulfate; (2r,3s,4r,5r)-5-(6-amino-9h-purin-9-yl)-4-hydroxy-2-({[(sulfonatooxy)phosphinato]oxy}methyl)oxolan-3-yl phosphate → H+ + keratan sulfate i biosynthesis, precursor 14 + adenosine 3',5'-bismonophosphate | Golgi apparatus | - | Chst2 or Chst4 or Chst6 | -
G14T10g: beta-N-acetylglucosaminylglycopeptide beta-1,4-galactosyltransferase, Golgi | udpgalactose + keratan sulfate i biosynthesis, precursor 14 → H+ + udp c9h11n2o12p2 + keratan sulfate i biosynthesis, precursor 15 | Golgi apparatus | - | B4galt5 or B4galt1 or B4galt3 or B4galt2 or B4galt4 | -
AG13T9g: N-acetyllactosaminide beta-1,3-N-acetylglucosaminyltransferase, Golgi apparatus | udp-n-acetyl-d-glucosamine + keratan sulfate i biosynthesis, precursor 15 → H+ + udp c9h11n2o12p2 + keratan sulfate i biosynthesis, precursor 16 | Golgi apparatus | - | B3gnt2 or B3gnt4 or B4gat1 or B3gnt7 or B3gntl1 or B3gnt3 or B3gnt8 or B3gnt9 | -
S6T8g: galactose/N-acetylglucosamine 6-O-sulfotransferase, Golgi apparatus | keratan sulfate i biosynthesis, precursor 16 + 3'-phosphoadenosine 5'-phosphosulfate; (2r,3s,4r,5r)-5-(6-amino-9h-purin-9-yl)-4-hydroxy-2-({[(sulfonatooxy)phosphinato]oxy}methyl)oxolan-3-yl phosphate → H+ + keratan sulfate i biosynthesis, precursor 17 + adenosine 3',5'-bismonophosphate | Golgi apparatus | - | Chst2 or Chst4 or Chst6 | -
G14T11g: beta-N-acetylglucosaminylglycopeptide beta-1,4-galactosyltransferase, Golgi | udpgalactose + keratan sulfate i biosynthesis, precursor 17 → H+ + udp c9h11n2o12p2 + keratan sulfate i biosynthesis, precursor 18 | Golgi apparatus | - | B4galt5 or B4galt1 or B4galt3 or B4galt2 or B4galt4 | -
AG13T10g: N-acetyllactosaminide beta-1,3-N-acetylglucosaminyltransferase, Golgi apparatus | udp-n-acetyl-d-glucosamine + keratan sulfate i biosynthesis, precursor 18 → H+ + udp c9h11n2o12p2 + keratan sulfate i biosynthesis, precursor 19 | Golgi apparatus | - | B3gnt2 or B3gnt4 or B4gat1 or B3gnt7 or B3gntl1 or B3gnt3 or B3gnt8 or B3gnt9 | -
S6T9g: galactose/N-acetylglucosamine 6-O-sulfotransferase, Golgi apparatus | keratan sulfate i biosynthesis, precursor 19 + 3'-phosphoadenosine 5'-phosphosulfate; (2r,3s,4r,5r)-5-(6-amino-9h-purin-9-yl)-4-hydroxy-2-({[(sulfonatooxy)phosphinato]oxy}methyl)oxolan-3-yl phosphate → H+ + keratan sulfate i biosynthesis, precursor 20 + adenosine 3',5'-bismonophosphate | Golgi apparatus | - | Chst2 or Chst4 or Chst6 | -
G14T12g: beta-N-acetylglucosaminylglycopeptide beta-1,4-galactosyltransferase, Golgi | udpgalactose + keratan sulfate i biosynthesis, precursor 20 → H+ + udp c9h11n2o12p2 + keratan sulfate i biosynthesis, precursor 21 | Golgi apparatus | - | B4galt5 or B4galt1 or B4galt3 or B4galt2 or B4galt4 | -
AG13T11g: N-acetyllactosaminide beta-1,3-N-acetylglucosaminyltransferase, Golgi apparatus | udp-n-acetyl-d-glucosamine + keratan sulfate i biosynthesis, precursor 21 → H+ + udp c9h11n2o12p2 + keratan sulfate i biosynthesis, precursor 22 | Golgi apparatus | - | B3gnt2 or B3gnt4 or B4gat1 or B3gnt7 or B3gntl1 or B3gnt3 or B3gnt8 or B3gnt9 | -
S6T10g: galactose/N-acetylglucosamine 6-O-sulfotransferase, Golgi apparatus | keratan sulfate i biosynthesis, precursor 22 + 3'-phosphoadenosine 5'-phosphosulfate; (2r,3s,4r,5r)-5-(6-amino-9h-purin-9-yl)-4-hydroxy-2-({[(sulfonatooxy)phosphinato]oxy}methyl)oxolan-3-yl phosphate → H+ + keratan sulfate i biosynthesis, precursor 23 + adenosine 3',5'-bismonophosphate | Golgi apparatus | - | Chst2 or Chst4 or Chst6 | -
G14T13g: beta-N-acetylglucosaminylglycopeptide beta-1,4-galactosyltransferase, Golgi | udpgalactose + keratan sulfate i biosynthesis, precursor 23 → H+ + udp c9h11n2o12p2 + keratan sulfate i biosynthesis, precursor 24 | Golgi apparatus | - | B4galt5 or B4galt1 or B4galt3 or B4galt2 or B4galt4 | -
AG13T12g: N-acetyllactosaminide beta-1,3-N-acetylglucosaminyltransferase, Golgi apparatus | udp-n-acetyl-d-glucosamine + keratan sulfate i biosynthesis, precursor 24 → H+ + udp c9h11n2o12p2 + keratan sulfate i biosynthesis, precursor 25 | Golgi apparatus | - | B3gnt2 or B3gnt4 or B4gat1 or B3gnt7 or B3gntl1 or B3gnt3 or B3gnt8 or B3gnt9 | -
S6T11g: galactose/N-acetylglucosamine 6-O-sulfotransferase, Golgi apparatus | keratan sulfate i biosynthesis, precursor 25 + 3'-phosphoadenosine 5'-phosphosulfate; (2r,3s,4r,5r)-5-(6-amino-9h-purin-9-yl)-4-hydroxy-2-({[(sulfonatooxy)phosphinato]oxy}methyl)oxolan-3-yl phosphate → H+ + keratan sulfate i biosynthesis, precursor 26 + adenosine 3',5'-bismonophosphate | Golgi apparatus | - | Chst2 or Chst4 or Chst6 | -
G14T14g: beta-N-acetylglucosaminylglycopeptide beta-1,4-galactosyltransferase, Golgi | udpgalactose + keratan sulfate i biosynthesis, precursor 26 → H+ + udp c9h11n2o12p2 + keratan sulfate i biosynthesis, precursor 27 | Golgi apparatus | - | B4galt5 or B4galt1 or B4galt3 or B4galt2 or B4galt4 | -
AG13T13g: N-acetyllactosaminide beta-1,3-N-acetylglucosaminyltransferase, Golgi apparatus | udp-n-acetyl-d-glucosamine + keratan sulfate i biosynthesis, precursor 27 → H+ + udp c9h11n2o12p2 + keratan sulfate i biosynthesis, precursor 28 | Golgi apparatus | - | B3gnt2 or B3gnt4 or B4gat1 or B3gnt7 or B3gntl1 or B3gnt3 or B3gnt8 or B3gnt9 | -
S6T12g: galactose/N-acetylglucosamine 6-O-sulfotransferase, Golgi apparatus | keratan sulfate i biosynthesis, precursor 28 + 3'-phosphoadenosine 5'-phosphosulfate; (2r,3s,4r,5r)-5-(6-amino-9h-purin-9-yl)-4-hydroxy-2-({[(sulfonatooxy)phosphinato]oxy}methyl)oxolan-3-yl phosphate → H+ + keratan sulfate i biosynthesis, precursor 29 + adenosine 3',5'-bismonophosphate | Golgi apparatus | - | Chst2 or Chst4 or Chst6 | -
G14T15g: beta-N-acetylglucosaminylglycopeptide beta-1,4-galactosyltransferase, Golgi | udpgalactose + keratan sulfate i biosynthesis, precursor 29 → H+ + udp c9h11n2o12p2 + keratan sulfate i biosynthesis, precursor 30 | Golgi apparatus | - | B4galt5 or B4galt1 or B4galt3 or B4galt2 or B4galt4 | -
AG13T14g: N-acetyllactosaminide beta-1,3-N-acetylglucosaminyltransferase, Golgi apparatus | udp-n-acetyl-d-glucosamine + keratan sulfate i biosynthesis, precursor 30 → H+ + udp c9h11n2o12p2 + keratan sulfate i biosynthesis, precursor 31 | Golgi apparatus | - | B3gnt2 or B3gnt4 or B4gat1 or B3gnt7 or B3gntl1 or B3gnt3 or B3gnt8 or B3gnt9 | -
S6T13g: galactose/N-acetylglucosamine 6-O-sulfotransferase, Golgi apparatus | keratan sulfate i biosynthesis, precursor 31 + 3'-phosphoadenosine 5'-phosphosulfate; (2r,3s,4r,5r)-5-(6-amino-9h-purin-9-yl)-4-hydroxy-2-({[(sulfonatooxy)phosphinato]oxy}methyl)oxolan-3-yl phosphate → H+ + keratan sulfate i biosynthesis, precursor 32 + adenosine 3',5'-bismonophosphate | Golgi apparatus | - | Chst2 or Chst4 or Chst6 | -
G14T16g: beta-N-acetylglucosaminylglycopeptide beta-1,4-galactosyltransferase, Golgi | udpgalactose + keratan sulfate i biosynthesis, precursor 32 → H+ + udp c9h11n2o12p2 + keratan sulfate i biosynthesis, precursor 33 | Golgi apparatus | - | B4galt5 or B4galt1 or B4galt3 or B4galt2 or B4galt4 | -
AG13T15g: N-acetyllactosaminide beta-1,3-N-acetylglucosaminyltransferase, Golgi apparatus | udp-n-acetyl-d-glucosamine + keratan sulfate i biosynthesis, precursor 33 → H+ + udp c9h11n2o12p2 + keratan sulfate i biosynthesis, precursor 34 | Golgi apparatus | - | B3gnt2 or B3gnt4 or B4gat1 or B3gnt7 or B3gntl1 or B3gnt3 or B3gnt8 or B3gnt9 | -
S6T14g: galactose/N-acetylglucosamine 6-O-sulfotransferase, Golgi apparatus | keratan sulfate i biosynthesis, precursor 34 + 3'-phosphoadenosine 5'-phosphosulfate; (2r,3s,4r,5r)-5-(6-amino-9h-purin-9-yl)-4-hydroxy-2-({[(sulfonatooxy)phosphinato]oxy}methyl)oxolan-3-yl phosphate → H+ + keratan sulfate i biosynthesis, precursor 35 + adenosine 3',5'-bismonophosphate | Golgi apparatus | - | Chst2 or Chst4 or Chst6 | -
G14T17g: beta-N-acetylglucosaminylglycopeptide beta-1,4-galactosyltransferase, Golgi | udpgalactose + keratan sulfate i biosynthesis, precursor 35 → H+ + udp c9h11n2o12p2 + keratan sulfate i biosynthesis, precursor 36 | Golgi apparatus | - | B4galt5 or B4galt1 or B4galt3 or B4galt2 or B4galt4 | -
S6T15g: galactose/N-acetylglucosamine 6-O-sulfotransferase, Golgi apparatus | keratan sulfate i biosynthesis, precursor 36 + 3'-phosphoadenosine 5'-phosphosulfate; (2r,3s,4r,5r)-5-(6-amino-9h-purin-9-yl)-4-hydroxy-2-({[(sulfonatooxy)phosphinato]oxy}methyl)oxolan-3-yl phosphate → H+ + adenosine 3',5'-bismonophosphate + keratan sulfate i | Golgi apparatus | - | Chst1 or Chst3 | -

Genes: B3gnt2, B3gnt4, B4gat1, B3gnt7, B3gntl1, B3gnt3, B3gnt8, B3gnt9, B4galt5, B4galt1, B4galt3, B4galt2, B4galt4, St3gal4, LOC100754088, St3gal2, LOC113830741, St3gal3, Chst2, Chst4, Chst6, Chst1, Chst3